Streptomycin biosynthesis in Lacticaseibacillus paracasei subsp. paracasei Lpp43
Subsystem of Lactobacillus paracasei subsp. paracasei Lpp43 (Tjmoutinho/Lactobacillus), a genome-scale metabolic model of Lacticaseibacillus paracasei subsp. paracasei Lpp43. It holds 8 reactions and 9 genes.
The model file names no subsystems; reactions are grouped by the subsystem or pathway that their identifiers have in BiGG, VMH, KEGG or MetaCyc, so a group may be only a fragment of its pathway.

1. dTTP:alpha-D-glucose-1-phosphate thymidylyltransferase (rxn01675_c), EC 2.7.7.24
   Glucose-1-phosphate + TTP <-> PPi + dTDPglucose  (cytosol)
   Genes: 1256212_._3_._peg_._1131

2. dTDPglucose 4,6-hydro-lyase (rxn01997_c), EC 4.2.1.46
   dTDPglucose -> H2O + dTDP-4-oxo-6-deoxy-D-glucose  (cytosol)
   Genes: 1256212_._3_._peg_._1133 or 1256212_._3_._peg_._2376

3. dTDP-4-dehydro-6-deoxy-D-glucose 3,5-epimerase (rxn02000_c), EC 5.1.3.13
   dTDP-4-oxo-6-deoxy-D-glucose <-> dTDP-4-oxo-L-rhamnose  (cytosol)
   Genes: 1256212_._3_._peg_._1132

4. dTDP-6-deoxy-L-mannose:NADP+ 4-oxidoreductase (rxn02003_c), EC 1.1.1.133
   NADP + dTDP-rhamnose <-> NADPH + H+ + dTDP-4-oxo-L-rhamnose  (cytosol)
   Genes: 1256212_._3_._peg_._1134 or 1256212_._3_._peg_._1134

5. 1D-myo-Inositol 3-phosphate phosphohydrolase (rxn00883_c), EC 3.1.3.25
   H2O + Inositol 3-phosphate -> Phosphate + L-Inositol  (cytosol)
   Genes: 1256212_._3_._peg_._1447

6. myo-Inositol:NAD+ 2-oxidoreductase (rxn00879_c), EC 1.1.1.18
   NAD + L-Inositol <-> NADH + H+ + 2-Inosose  (cytosol)
   Genes: 1256212_._3_._peg_._430

7. ATP:streptomycin 6-phosphotransferase (rxn01593_c), EC 2.7.1.72
   ATP + Streptomycin <-> ADP + Streptomycin 6-phosphate  (cytosol)
   Genes: 1256212_._3_._peg_._1299

8. ATP:D-glucose 6-phosphotransferase (rxn00216_c), EC 2.7.1.1, 2.7.1.2
   ATP + D-Glucose <-> ADP + H+ + D-glucose-6-phosphate  (cytosol)
   Genes: 1256212_._3_._peg_._1665